L-ascorbate biosynthesis I (L-galactose pathway) in Pseudomonas putida KT2440
Subsystem of RA11 (SystemsBioinformatics/pub-data), a genome-scale metabolic model of Pseudomonas putida KT2440. It holds 4 reactions and 5 genes.

1. L-galactose-1-phosphate phosphatase (RXNQT-4142), EC 3.1.3.93
   beta-L-galactose 1-phosphate + H2O -> L-Galactose + phosphate  (system)
   Genes: PP_3157

2. GDP-D-mannose pyrophosphorylase;mannose-1-phosphate-guanyltransferase;mannose-1-phosphate guanylyltransferase (2.7.7.13-RXN), EC 2.7.7.13
   GTP + alpha-D-mannose 1-phosphate + H+ -> GDP-alpha-D-mannose + diphosphate  (system)
   Genes: PP_1277 or PP_1776

3. phosphomannomutase;phosphomannose mutase (PHOSMANMUT-RXN), EC 5.4.2.8
   alpha-D-mannose 1-phosphate <-> D-mannose-6-phosphate  (system)
   Genes: PP_1777 or PP_5288

4. mannose-6-phosphate isomerase;phosphomannose isomerase (MANNPISOM-RXN), EC 5.3.1.8
   D-mannose-6-phosphate <-> beta-D-fructofuranose 6-phosphate  (system)
   Genes: PP_1277 or PP_1776